D-phenylglycine degradation in an organism or community that the file does not name
Subsystem of Coproplasma_stercorigallinarum_corn_gapFilled_adapted (ParkinsonLab/Chicken_microbiome), a genome-scale metabolic model of an organism or community that the file does not name. It holds 6 reactions and 1 gene.

reaction | equation | compartment | EC | gene rule | PMID
rxn00957_c0: 4-hydroxybenzaldehyde:NAD+ oxidoreductase | H2O + NAD + p-Hydroxybenzaldehyde ⇌ 2 H+ + NADH + 4-Hydroxybenzoate | cytosol | 1.2.1.28 | k141_44_7_1260 | -
rxn01032_c0: Benzaldehyde:NAD+ oxidoreductase | H2O + NAD + Benzaldehyde ⇌ 2 H+ + NADH + Benzoate | cytosol | 1.2.1.28 | k141_44_7_1260 | -
rxn03601_c0: p-Methylbenzaldehyde:NADP+ oxidoreductase | H2O + NADP + p-Tolualdehyde ⇌ 2 H+ + NADPH + Toluate | cytosol | 1.2.1.7 | k141_44_7_1260 | -
rxn03934_c0: rxn03934 | H2O + NADP + o-Tolualdehyde ⇌ 2 H+ + NADPH + o-Toluate | cytosol | 1.2.1.7 | k141_44_7_1260 | -
rxn03935_c0: rxn03935 | H2O + NADP + m-Tolualdehyde ⇌ 2 H+ + NADPH + m-toluate | cytosol | 1.2.1.7 | k141_44_7_1260 | -
rxn07482_c0: 3-hydroxybenzaldehyde:NAD+ oxidoreductase | H2O + NAD + 3-Hydroxybenzaldehyde ⇌ 2 H+ + NADH + 3-Hydroxybenzoate | cytosol | 1.2.1.28 | k141_44_7_1260 | -